One subsystem of 1262832.0 (lanl/friendlyNets), a genome-scale metabolic model of Clostridium sp. CAG:7: 9 reactions and 7 genes.
The model file names no subsystems; reactions are grouped by the subsystem or pathway that their identifiers have in BiGG, VMH, KEGG or MetaCyc, so a group may be only a fragment of its pathway.

- 4-(Phosphonooxy)-threonine + NAD <=> 2-Amino-3-oxo-4-phosphonooxybutyrate + NADH + H+ in the cytosol. NAD-dependent threonine 4-phosphate dehydrogenase (EC 1.1.1.262), encoded by CCY40924.1.
- Pyridoxal + ATP => ADP + Pyridoxal phosphate + H+ in the cytosol. ATP:pyridoxal 5'-phosphotransferase (EC 2.7.1.35), encoded by CCY42299.1.
- H2O + 4-(Phosphonooxy)-threonine => 4-Hydroxy-L-threonine + Phosphate in the cytosol. O-Phospho-4-hydroxy-L-threonine phospho-lyase (adding water) (EC 4.2.3.1), encoded by CCY41491.1.
- Pyridoxol + ATP => Pyridoxine phosphate + ADP + H+ in the cytosol. ATP:pyridoxine 5'-phosphotransferase (EC 2.7.1.-, 2.7.1.35), encoded by CCY42299.1.
- O2 + Pyridoxine phosphate => Pyridoxal phosphate + H2O2 in the cytosol. Pyridoxine 5-phosphate:oxygen oxidoreductase (deaminating) (EC 1.4.3.5), encoded by CCY44577.1.
- PM + ATP => ADP + H+ + Pyridoxamine phosphate in the cytosol. ATP:pyridoxal 5'-phosphotransferase (EC 2.7.1.35), encoded by CCY42299.1.
- O2 + Pyridoxamine phosphate + H2O => Pyridoxal phosphate + H2O2 + NH3 in the cytosol. Pyridoxamine-5'-phosphate:oxygen oxidoreductase (deaminating) (EC 1.4.3.5), encoded by CCY44577.1.
- L-Glutamine + Glyceraldehyde3-phosphate + D-Ribulose5-phosphate => 3 H2O + Phosphate + Pyridoxal phosphate + L-Glutamate + H+ in the cytosol. Pyridoxal 5-phosphate synthase, encoded by CCY42579.1 or CCY42577.1.
- 2-Oxoglutarate + 4-(Phosphonooxy)-threonine <=> 2-Oxo-3-hydroxy-4-phosphobutanoate + L-Glutamate in the cytosol. O-Phospho-4-hydroxy-L-threonine:2-oxoglutarate aminotransferase (EC 2.6.1.52), encoded by CCY43363.1.

Genes: CCY44577.1, CCY40924.1, CCY42299.1, CCY41491.1, CCY42579.1, CCY42577.1, CCY43363.1

Subsystem: Vitamin B6 metabolism